Nitrogen cycle - Streptomyces sp. BRB040
KEGG pathway stbr01310
Organism: Streptomyces sp. BRB040 (Prokaryotes > Bacteria > Actinomycetota > Streptomyces)
The steps and any description are KEGG's general ones. This genome's genes are matched to them by orthology.
Only part of this genome's gene assignments is listed here.
Class: Pathway map

This map is essentially the same as map00910 Nitrogen metabolism, but an emphasis here is how chemical compounds are transformed as a biogeochemical cycle and how different microorganisms are involved in specific transformation processes represented by KEGG module M numbers. They include: nitrogen fixation of converting atmospheric nitrogen to ammonia by diazotrophs, such as Rhizobium and Klebsiella, nitrification or oxidation of ammonia to nitrite and nitrate by denitrifying bacteria, such as Nitrosospira, denitrification or reduction of nitrate ultimately to molecular nitrogen by denitrifying bacteria, such as Pseudomonas, dissimilatory nitrate reduction from nitrate to ammonia by many bacteria including Enterobacteria, and annamox or anaerobic ammonium oxidation for conversion of nitrite and ammonium ion directly to molecular nitrogen by certain Planctomycetota. In the nitrogen cycle, eukaryotes are involved only in the energy-consuming assimilatory nitrate reduction. More details of organism groups responsible for each transformation step can be viewed from Taxonomy mapping.

Dissimilatory nitrate reduction, nitrate => ammonia (module M00530, complete in this genome)
1) Nitrate => Nitrite. Nitrite + Acceptor + H2O <=> Nitrate + Reduced acceptor (R00798, EC 1.7.99.-). Catalysed by nitrate reductase / nitrite oxidoreductase, alpha subunit: ABDE16_00810, ABDE16_06290, ABDE16_14235; nitrate reductase / nitrite oxidoreductase, beta subunit: narH (ABDE16_00815), narH (ABDE16_06295), narH (ABDE16_14230); assimilatory nitrate reductase catalytic subunit: ABDE16_24775; nitrate reductase gamma subunit: narI (ABDE16_00825), narI (ABDE16_06305), narI (ABDE16_14220). Alternatively: Nitrate + Hydroquinone <=> Nitrite + Quinone + H2O (R09497, EC 1.7.5.1). Catalysed by nitrate reductase / nitrite oxidoreductase, alpha subunit: ABDE16_00810, ABDE16_06290, ABDE16_14235; nitrate reductase / nitrite oxidoreductase, beta subunit: narH; nitrate reductase gamma subunit: narI.
2) Nitrite => Ammonia. Ammonia + 3 NAD+ + 2 H2O <=> Nitrite + 3 NADH + 3 H+ (R00787, EC 1.7.1.15). Catalysed by nitrite reductase (NADH) large subunit: nirB (ABDE16_24720); nitrite reductase (NADH) small subunit: nirD (ABDE16_24715).

Modules complete in this genome
- Dissimilatory nitrate reduction, nitrate => ammonia (M00530)
